# Metabolic pathways - Pseudarthrobacter psychrotolerans (part 6 of 7)
KEGG pathway psey01100
Organism: Pseudarthrobacter psychrotolerans (Prokaryotes > Bacteria > Actinomycetota > Pseudarthrobacter)
Projected from a reference pathway through KEGG orthologs, so not all of it need apply to this organism.

[Further reactions]
- Uracil <=> Cytosine. Cytosine + H2O <=> Uracil + Ammonia (R00974, EC 3.5.4.1). Catalysed by cytosine/creatinine deaminase: GU243_13975, GU243_21505.
- CDP <=> CMP. ATP + CMP <=> ADP + CDP (R00512, EC 2.7.4.25). Catalysed by CMP/dCMP kinase: cmk (GU243_02080).
- dCTP <=> dUTP. dCTP + H2O <=> dUTP + Ammonia (R02325, EC 3.5.4.13). Catalysed by dCTP deaminase: GU243_14935.
- dUDP <=> dUMP. ATP + dUMP <=> ADP + dUDP (R02098, EC 2.7.4.9). Catalysed by dTMP kinase: GU243_14120, GU243_20030.
- Cadaverine <=> 5-Aminopentanal. Cadaverine + H2O + Oxygen <=> 5-Aminopentanal + Ammonia + Hydrogen peroxide (R06740, EC 1.4.3.21). Catalysed by primary-amine oxidase: GU243_15520.
- L-Serine <=> D-Serine (R00589, EC 5.1.1.10). Catalysed by amino-acid racemase: alr.
- L-Serine <=> Dehydroalanine. L-Serine <=> Dehydroalanine + H2O (R00590, EC 4.3.1.17). Catalysed by L-serine dehydratase: GU243_11265, GU243_15255.
- L-Serine <=> 5,10-Methylenetetrahydromethanopterin. L-Serine + 5,6,7,8-Tetrahydromethanopterin <=> 5,10-Methylenetetrahydromethanopterin + Glycine + H2O (R09099, EC 2.1.2.1). Catalysed by glycine hydroxymethyltransferase: GU243_11270, GU243_15230, GU243_22245.
- D-Glycerate <=> 2-Hydroxy-3-oxopropanoate. D-Glycerate + NAD+ <=> 2-Hydroxy-3-oxopropanoate + NADH + H+ (R01745, EC 1.1.1.60). Catalysed by 2-hydroxy-3-oxopropionate reductase: GU243_06305, GU243_13135.
- D-Glycerate <=> 2-Hydroxy-3-oxopropanoate. D-Glycerate + NADP+ <=> 2-Hydroxy-3-oxopropanoate + NADPH + H+ (R01747, EC 1.1.1.60). Catalysed by 2-hydroxy-3-oxopropionate reductase: GU243_06305, GU243_13135.
- Chitobiose <=> N-Acetyl-D-glucosamine. Chitobiose + H2O <=> 2 N-Acetyl-D-glucosamine (R00022, EC 3.2.1.52). Catalysed by beta-N-acetylhexosaminidase: GU243_09160, GU243_18940; hexosaminidase: GU243_13455.
- Uroporphyrinogen I <=> Coproporphyrinogen I. Uroporphyrinogen I <=> Coproporphyrinogen I + 4 CO2 (R04972, EC 4.1.1.37). Catalysed by uroporphyrinogen decarboxylase: hemE.
- Heme <=> Heme O. Heme + H2O + trans,trans-Farnesyl diphosphate <=> Heme O + Diphosphate (R07411, EC 2.5.1.141). Catalysed by heme o synthase: GU243_04325.
- Heme <=> Biliverdin. Heme + 6 Reduced ferredoxin + 3 Oxygen + 6 H+ <=> Biliverdin + Fe2+ + CO + 6 Oxidized ferredoxin + 3 H2O (R11579, EC 1.14.15.20). Catalysed by heme oxygenase (biliverdin-producing, ferredoxin): GU243_05515.
- Hydroxyproline <=> L-1-Pyrroline-3-hydroxy-5-carboxylate. Hydroxyproline + NAD+ <=> L-1-Pyrroline-3-hydroxy-5-carboxylate + NADH + H+ (R03291, EC 1.5.1.2). Catalysed by pyrroline-5-carboxylate reductase: GU243_12130.
- Hydroxyproline <=> L-1-Pyrroline-3-hydroxy-5-carboxylate. Hydroxyproline + NADP+ <=> L-1-Pyrroline-3-hydroxy-5-carboxylate + NADPH + H+ (R03293, EC 1.5.1.2). Catalysed by pyrroline-5-carboxylate reductase: GU243_12130.
- alpha-D-Ribose 1-phosphate <=> D-Ribose 5-phosphate (R01057, EC 5.4.2.2). Catalysed by phosphoglucomutase: GU243_17445.
- UMP <=> UTP. UTP + H2O <=> UMP + Diphosphate (R00662, EC 3.6.1.-). Catalysed by nucleoside triphosphate pyrophosphatase: GU243_22900.
- UMP <=> Uridine. UMP + H2O <=> Uridine + Orthophosphate (R00963, EC 3.1.3.5). Catalysed by 5'-nucleotidase: GU243_18960.
- UMP <=> Uracil. UMP + Diphosphate <=> Uracil + 5-Phospho-alpha-D-ribose 1-diphosphate (R00966, EC 2.4.2.9). Catalysed by uracil phosphoribosyltransferase: GU243_19760; pyrimidine operon attenuation protein / uracil phosphoribosyltransferase: pyrR (GU243_05085).
- Thiamin diphosphate <=> Thiamin monophosphate. Thiamin diphosphate + H2O <=> Thiamin monophosphate + Orthophosphate (R00615, EC 3.6.1.-). Catalysed by ribosome biogenesis GTPase / thiamine phosphate phosphatase: rsgA.
- Thiamin diphosphate <=> Thiamin triphosphate. Thiamin diphosphate + ADP <=> Thiamin triphosphate + AMP (R11319, EC 2.7.4.3). Catalysed by adenylate kinase: GU243_09495, GU243_12535.
- 1-Phosphatidyl-D-myo-inositol <=> Inositol 1-phosphate. 1-Phosphatidyl-D-myo-inositol + H2O <=> Inositol 1-phosphate + 1,2-Diacyl-sn-glycerol (R03332, EC 3.1.4.3). Catalysed by phospholipase C: GU243_13180, GU243_17240.
- Inositol 1-phosphate <=> myo-Inositol. Inositol 1-phosphate + H2O <=> myo-Inositol + Orthophosphate (R01185, EC 3.1.3.25). Catalysed by myo-inositol-1(or 4)-monophosphatase: GU243_20480, GU243_23025.
- myo-Inositol <=> 2,4,6/3,5-Pentahydroxycyclohexanone. myo-Inositol + NAD+ <=> 2,4,6/3,5-Pentahydroxycyclohexanone + NADH + H+ (R01183, EC 1.1.1.18). Catalysed by myo-inositol 2-dehydrogenase / D-chiro-inositol 1-dehydrogenase: GU243_19315, GU243_20565, GU243_20615, GU243_20625, GU243_20635, GU243_24100.
- 2,4,6/3,5-Pentahydroxycyclohexanone <=> 3D-3,5/4-Trihydroxycyclohexane-1,2-dione. 2,4,6/3,5-Pentahydroxycyclohexanone <=> 3D-3,5/4-Trihydroxycyclohexane-1,2-dione + H2O (R02782, EC 4.2.1.44). Catalysed by inosose dehydratase: GU243_20560, GU243_24060.
- 3D-3,5/4-Trihydroxycyclohexane-1,2-dione <=> 5-Deoxy-D-glucuronate. 3D-3,5/4-Trihydroxycyclohexane-1,2-dione + H2O <=> 5-Deoxy-D-glucuronate (R08603, EC 3.7.1.22). Catalysed by 3D-(3,5/4)-trihydroxycyclohexane-1,2-dione acylhydrolase (decyclizing): iolD (GU243_20550).
- 5-Deoxy-D-glucuronate <=> 2-Deoxy-5-keto-D-gluconic acid (R08503, EC 5.3.1.30). Catalysed by 5-deoxy-glucuronate isomerase: iolB (GU243_20650), iolB (GU243_24095).
- Menaquinone <=> Menaquinol. Menaquinone + H+ + NADH <=> Menaquinol + NAD+ (R02964, EC 1.6.5.2). Catalysed by NAD(P)H dehydrogenase (quinone): GU243_03025, GU243_03325, GU243_16905, GU243_18410.
- 4-Hydroxybenzoate <=> 3,4-Dihydroxybenzoate. 4-Hydroxybenzoate + Oxygen + NADPH + H+ <=> 3,4-Dihydroxybenzoate + NADP+ + H2O (R01298, EC 1.14.13.2). Catalysed by p-hydroxybenzoate 3-monooxygenase: GU243_03625.
- 2-Polyprenyl-6-methoxy-1,4-benzoquinone <=> 2-Polyprenyl-3-methyl-6-methoxy-1,4-benzoquinone. 2-Polyprenyl-6-methoxy-1,4-benzoquinone + S-Adenosyl-L-methionine <=> 2-Polyprenyl-3-methyl-6-methoxy-1,4-benzoquinone + S-Adenosyl-L-homocysteine (R08774). Catalysed by demethylmenaquinone methyltransferase / 2-methoxy-6-polyprenyl-1,4-benzoquinol methylase: GU243_10420.
- Links Ubiquinol and Ubiquinone. 2 Ubiquinol + Oxygen + 4 H+ <=> 2 Ubiquinone + 2 H2O + 4 H+ (R11325, EC 7.1.1.7). Catalysed by cytochrome bd ubiquinol oxidase subunit I: GU243_02570; cytochrome bd ubiquinol oxidase subunit II: cydB (GU243_02575).
- L-Homocysteine <=> L-Methionine. S-Methyl-L-methionine + L-Homocysteine <=> 2 L-Methionine (R11063, EC 2.1.1.10). Catalysed by homocysteine S-methyltransferase: mmuM (GU243_05230).
- meso-2,6-Diaminoheptanedioate <=> UDP-N-acetylmuramoyl-L-alanyl-gamma-D-glutamyl-meso-2,6-diaminopimelate. ATP + UDP-N-acetylmuramoyl-L-alanyl-D-glutamate + meso-2,6-Diaminoheptanedioate <=> ADP + Orthophosphate + UDP-N-acetylmuramoyl-L-alanyl-gamma-D-glutamyl-meso-2,6-diaminopimelate (R02788, EC 6.3.2.13). Catalysed by UDP-N-acetylmuramoyl-L-alanyl-D-glutamate--2,6-diaminopimelate ligase: GU243_02235.
- UDP-N-acetylmuramoyl-L-alanyl-gamma-D-glutamyl-meso-2,6-diaminopimelate <=> UDP-N-acetylmuramoyl-L-alanyl-D-glutamyl-6-carboxy-L-lysyl-D-alanyl-D-alanine. ATP + UDP-N-acetylmuramoyl-L-alanyl-gamma-D-glutamyl-meso-2,6-diaminopimelate + D-Alanyl-D-alanine <=> ADP + Orthophosphate + UDP-N-acetylmuramoyl-L-alanyl-D-glutamyl-6-carboxy-L-lysyl-D-alanyl-D-alanine (R04617, EC 6.3.2.10). Catalysed by UDP-N-acetylmuramoyl-tripeptide--D-alanyl-D-alanine ligase: murF (GU243_02240).
- Undecaprenyl-diphospho-N-acetylmuramoyl-L-alanyl-D-glutamyl-meso-2,6-diaminopimeloyl-D-alanyl-D-alanine <=> Undecaprenyl-diphospho-N-acetylmuramoyl-(N-acetylglucosamine)-L-alanyl-D-glutamyl-meso-2,6-diaminopimeloyl-D-alanyl-D-alanine. Undecaprenyl-diphospho-N-acetylmuramoyl-L-alanyl-D-glutamyl-meso-2,6-diaminopimeloyl-D-alanyl-D-alanine + UDP-N-acetyl-alpha-D-glucosamine <=> Undecaprenyl-diphospho-N-acetylmuramoyl-(N-acetylglucosamine)-L-alanyl-D-glutamyl-meso-2,6-diaminopimeloyl-D-alanyl-D-alanine + UDP (R05032, EC 2.4.1.227). Catalysed by UDP-N-acetylglucosamine--N-acetylmuramyl-(pentapeptide) pyrophosphoryl-undecaprenol N-acetylglucosamine transferase: murG (GU243_02260).
- Sucrose <=> D-Glucose + D-Fructose. Sucrose + H2O <=> D-Fructose + D-Glucose (R00801, EC 3.2.1.20, 3.2.1.26). Catalysed by alpha-glucosidase: GU243_09920, GU243_18685, GU243_20160; beta-fructofuranosidase: GU243_10525, GU243_12445, GU243_18635.
- D-Glucose <=> Sucrose. D-Glucose + Levan <=> Sucrose + Levan (R05140, EC 2.4.1.10). Catalysed by levansucrase: GU243_18645.
- UDP-glucose <=> alpha,alpha'-Trehalose 6-phosphate. UDP-glucose + alpha-D-Glucose 6-phosphate <=> UDP + alpha,alpha'-Trehalose 6-phosphate (R02737, EC 2.4.1.15). Catalysed by trehalose 6-phosphate synthase: GU243_20185.
- alpha,alpha'-Trehalose 6-phosphate <=> alpha,alpha-Trehalose. alpha,alpha'-Trehalose 6-phosphate + H2O <=> alpha,alpha-Trehalose + Orthophosphate (R02778, EC 3.1.3.12). Catalysed by trehalose 6-phosphate phosphatase: otsB (GU243_20180).
- Cellobiose <=> D-Glucose. Cellobiose + H2O <=> 2 D-Glucose (R00306, EC 3.2.1.21). Catalysed by beta-glucosidase: GU243_00345, GU243_00365; beta-glucosidase: GU243_09615, GU243_12420.
- Cellodextrin <=> Cellobiose. Cellodextrin + (n-2) H2O <=> (n-2) D-Glucose + Cellobiose (R02887, EC 3.2.1.21). Catalysed by beta-glucosidase: GU243_00345, GU243_00365; beta-glucosidase: GU243_09615, GU243_12420.
- beta-D-Glucoside <=> D-Glucose. beta-D-Glucoside + H2O <=> D-Glucose + ROH (R03527, EC 3.2.1.21). Catalysed by beta-glucosidase: GU243_00345, GU243_00365; beta-glucosidase: GU243_09615, GU243_12420.
- D-Glucuronolactone <=> D-Glucarate. D-Glucuronolactone + NAD+ + 2 H2O <=> D-Glucarate + NADH + H+ (R02957, EC 1.2.1.3). Catalysed by aldehyde dehydrogenase (NAD+): GU243_13515.
- 5-Dehydro-4-deoxy-D-glucarate <=> 2,5-Dioxopentanoate. 5-Dehydro-4-deoxy-D-glucarate <=> 2,5-Dioxopentanoate + H2O + CO2 (R02279, EC 4.2.1.41). Catalysed by 5-dehydro-4-deoxyglucarate dehydratase: GU243_12080.
- 2,5-Dioxopentanoate <=> 2-Oxoglutarate. 2,5-Dioxopentanoate + NAD+ + H2O <=> 2-Oxoglutarate + NADH + H+ (R11768, EC 1.2.1.-). Catalysed by alpha-ketoglutaric semialdehyde dehydrogenase: GU243_22065.
- L-Arabinose <=> L-Ribulose (R01761, EC 5.3.1.4). Catalysed by L-arabinose isomerase: araA (GU243_15720).
- O-Succinyl-L-homoserine <=> 2-Oxobutanoate. O-Succinyl-L-homoserine + H2O <=> 2-Oxobutanoate + Succinate + Ammonia (R00999, EC 2.5.1.48). Catalysed by cystathionine gamma-synthase: GU243_10040, GU243_20035.
- O-Succinyl-L-homoserine <=> L-Homocysteine. O-Succinyl-L-homoserine + Hydrogen sulfide <=> L-Homocysteine + Succinate (R01288, EC 2.5.1.48, 2.5.1.-). Catalysed by cystathionine gamma-synthase: GU243_10040, GU243_20035; O-succinylhomoserine sulfhydrylase: GU243_14830.
- Toluate <=> cis-1,2-Dihydroxy-4-methylcyclohexa-3,5-diene-1-carboxylate. Toluate + Oxygen + NADPH + H+ <=> cis-1,2-Dihydroxy-4-methylcyclohexa-3,5-diene-1-carboxylate + NADP+ (R05291, EC 1.14.12.-). Catalysed by benzoate/toluate 1,2-dioxygenase subunit alpha: benA; benzoate/toluate 1,2-dioxygenase subunit beta: benB; benzoate/toluate 1,2-dioxygenase reductase component: GU243_07210.
- cis-1,2-Dihydroxy-4-methylcyclohexa-3,5-diene-1-carboxylate <=> 4-Methylcatechol. cis-1,2-Dihydroxy-4-methylcyclohexa-3,5-diene-1-carboxylate + NADP+ <=> 4-Methylcatechol + CO2 + NADPH + H+ (R05293, EC 1.3.1.67). Catalysed by dihydroxycyclohexadiene carboxylate dehydrogenase: GU243_07215.
- Indole-3-acetaldehyde <=> Indole-3-acetate. Indole-3-acetaldehyde + NAD+ + H2O <=> Indole-3-acetate + NADH + H+ (R02678, EC 1.2.1.3). Catalysed by aldehyde dehydrogenase (NAD+): GU243_13515.
- (Indol-3-yl)acetamide <=> Indole-3-acetate. (Indol-3-yl)acetamide + H2O <=> Indole-3-acetate + Ammonia (R03096, EC 3.5.1.4). Catalysed by amidase: GU243_17465.
- Phenylacetyl-CoA <=> Phenylacetic acid. Phenylacetyl-CoA + H2O <=> Phenylacetic acid + CoA (R09840, EC 3.1.2.-). Catalysed by acyl-CoA thioesterase: GU243_11495.
- L-Formylkynurenine <=> Formylanthranilate. L-Formylkynurenine + H2O <=> Formylanthranilate + L-Alanine (R03936, EC 3.7.1.3). Catalysed by kynureninase: kynU.
- Anthranilate <=> L-Kynurenine. L-Kynurenine + H2O <=> Anthranilate + L-Alanine (R00987, EC 3.7.1.3). Catalysed by kynureninase: kynU.
- 3-Hydroxyanthranilate <=> Cinnavalininate. 2 3-Hydroxyanthranilate + 4 Oxygen <=> Cinnavalininate + 2 Superoxide + 2 Hydrogen peroxide + 2 H+ (R02670, EC 1.11.1.6). Catalysed by catalase: GU243_10145.
- Nicotinate D-ribonucleotide <=> Nicotinate. Nicotinate D-ribonucleotide + Diphosphate + ADP + Orthophosphate <=> Nicotinate + 5-Phospho-alpha-D-ribose 1-diphosphate + ATP + H2O + H+ (R01724, EC 6.3.4.21). Catalysed by nicotinate phosphoribosyltransferase: GU243_06950.
- Nicotinate <=> Nicotinamide. Nicotinamide + H2O <=> Nicotinate + Ammonia (R01268, EC 3.5.1.19). Catalysed by nicotinamidase/pyrazinamidase: GU243_06955.
- Nicotinate D-ribonucleotide <=> Nicotinate D-ribonucleoside. Nicotinate D-ribonucleotide + H2O <=> Nicotinate D-ribonucleoside + Orthophosphate (R03346, EC 3.1.3.5). Catalysed by 5'-nucleotidase: GU243_18960.
- Nicotinate D-ribonucleoside <=> Nicotinate. Nicotinate D-ribonucleoside + Orthophosphate <=> Nicotinate + alpha-D-Ribose 1-phosphate + H+ (R02295, EC 2.4.2.1). Catalysed by purine-nucleoside phosphorylase: GU243_22845.
- NAD+ <=> NADP+. ATP + NAD+ <=> ADP + NADP+ (R00104, EC 2.7.1.23). Catalysed by NAD+ kinase: GU243_01975.
- NAD+ <=> NADP+. NADPH + NAD+ + H+ <=> NADP+ + NADH + H+ (R13176, EC 7.1.1.1). Catalysed by proton-translocating NAD(P)+ transhydrogenase subunit alpha: GU243_03235, GU243_16390, GU243_16395; proton-translocating NAD(P)+ transhydrogenase subunit beta: pntB (GU243_03240), GU243_16400.
- dGDP <=> dGTP. dGTP + Pyruvate <=> dGDP + Phosphoenolpyruvate (R01858, EC 2.7.1.40). Catalysed by pyruvate kinase: pyk.
- dGDP <=> dGMP. ATP + dGMP <=> ADP + dGDP (R02090, EC 2.7.4.8). Catalysed by guanylate kinase: GU243_05045.
- dCDP <=> dCMP. ATP + dCMP <=> ADP + dCDP (R01665, EC 2.7.4.25). Catalysed by CMP/dCMP kinase: cmk.
- Links Enzyme N6-(lipoyl)lysine + 4-Methyl-2-oxopentanoate and [Dihydrolipoyllysine-residue (2-methylpropanoyl)transferase] S-(3-methylbutanoyl)dihydrolipoyllysine. 4-Methyl-2-oxopentanoate + Enzyme N6-(lipoyl)lysine <=> [Dihydrolipoyllysine-residue (2-methylpropanoyl)transferase] S-(3-methylbutanoyl)dihydrolipoyllysine + CO2 (R01702, EC 1.2.4.4). Catalysed by 2-oxoisovalerate dehydrogenase E1 component subunit alpha: GU243_06840; 2-oxoisovalerate dehydrogenase E1 component subunit beta: GU243_01325, GU243_06845, GU243_10845, GU243_16480.
- L-Alanine <=> Pyruvate. L-Alanine + NAD+ + H2O <=> Pyruvate + Ammonia + NADH + H+ (R00396, EC 1.4.1.1). Catalysed by alanine dehydrogenase: ald (GU243_14340), ald (GU243_16555).
- L-Alanine <=> D-Alanine (R00401, EC 5.1.1.1). Catalysed by alanine racemase: alr (GU243_09190).
- (1R,6S)-1,6-Dihydroxycyclohexa-2,4-diene-1-carboxylate <=> Benzoate. Benzoate + NADPH + H+ + Oxygen <=> (1R,6S)-1,6-Dihydroxycyclohexa-2,4-diene-1-carboxylate + NADP+ (R05622, EC 1.14.12.10). Catalysed by benzoate/toluate 1,2-dioxygenase subunit alpha: benA; benzoate/toluate 1,2-dioxygenase subunit beta: benB; benzoate/toluate 1,2-dioxygenase reductase component: GU243_07210.
- 2,3-Dihydroxytoluene <=> 2-Hydroxy-6-keto-2,4-heptadienoate. 2,3-Dihydroxytoluene + Oxygen <=> 2-Hydroxy-6-keto-2,4-heptadienoate (R04089, EC 1.13.11.2). Catalysed by catechol 2,3-dioxygenase: GU243_16745.
- 4-Guanidinobutanamide <=> 4-Guanidinobutanoate. 4-Guanidinobutanamide + H2O <=> 4-Guanidinobutanoate + Ammonia (R03180, EC 3.5.1.4). Catalysed by amidase: GU243_17465.
- L-Arginine <=> D-Arginine (R00567, EC 5.1.1.10). Catalysed by amino-acid racemase: alr.
- Indole <=> L-Tryptophan. L-Serine + Indole <=> L-Tryptophan + H2O (R00674, EC 4.2.1.20). Catalysed by tryptophan synthase alpha chain: GU243_02925; tryptophan synthase beta chain: trpB.
- 3-Dehydroshikimate <=> Shikimate. Shikimate + NAD+ <=> 3-Dehydroshikimate + NADH + H+ (R06847, EC 1.1.1.24). Catalysed by quinate/shikimate dehydrogenase (NAD+): GU243_16305.
- Pyridoxal phosphate <=> Pyridoxamine phosphate. Pyridoxamine phosphate + H2O + Oxygen <=> Pyridoxal phosphate + Ammonia + Hydrogen peroxide (R00277, EC 1.4.3.5). Catalysed by pyridoxamine 5'-phosphate oxidase: GU243_01895.
- Pyridoxamine phosphate <=> Pyridoxamine. ATP + Pyridoxamine <=> ADP + Pyridoxamine phosphate (R02493, EC 2.7.1.35). Catalysed by pyridoxine kinase: GU243_19380.
- D-Gluconic acid <=> 6-Phospho-D-gluconate. ATP + D-Gluconic acid <=> ADP + 6-Phospho-D-gluconate (R01737, EC 2.7.1.12). Catalysed by gluconokinase: GU243_14030, GU243_21970.
- 2-Dehydro-3-deoxy-D-gluconate <=> (4S)-4,6-Dihydroxy-2,5-dioxohexanoate. 2-Dehydro-3-deoxy-D-gluconate + NAD+ <=> (4S)-4,6-Dihydroxy-2,5-dioxohexanoate + NADH + H+ (R01542, EC 1.1.1.127). Catalysed by 2-dehydro-3-deoxy-D-gluconate 5-dehydrogenase: GU243_10190.
- Thymine <=> Thymidine. Thymidine + Orthophosphate <=> Thymine + 2-Deoxy-D-ribose 1-phosphate (R01570, EC 2.4.2.4). Catalysed by thymidine phosphorylase: GU243_22355.
- Thymidine <=> dTMP. ATP + Thymidine <=> ADP + dTMP (R01567, EC 2.7.1.21). Catalysed by thymidine kinase: GU243_16420.
- dTTP <=> dTMP. dTTP + H2O <=> dTMP + Diphosphate (R11323, EC 3.6.1.-). Catalysed by nucleoside triphosphate pyrophosphatase: GU243_22900.
- Thymidine <=> dTMP. dTMP + H2O <=> Thymidine + Orthophosphate (R01569, EC 3.1.3.5). Catalysed by 5'-nucleotidase: GU243_18960.
- 7,8-Diaminononanoate <=> 8-Amino-7-(carboxyamino)nonanoate. 7,8-Diaminononanoate + CO2 <=> 8-Amino-7-(carboxyamino)nonanoate (R12933, EC 6.3.3.3). Catalysed by dethiobiotin synthetase: bioD.
- Biotin <=> Biotinyl-5'-AMP. ATP + Biotin <=> Diphosphate + Biotinyl-5'-AMP (R01074, EC 6.3.4.15). Catalysed by BirA family transcriptional regulator, biotin operon repressor / biotin---[acetyl-CoA-carboxylase] ligase: GU243_22945.
- Biotinyl-5'-AMP <=> Holo-[carboxylase]. Biotinyl-5'-AMP + Apo-[carboxylase] <=> AMP + Holo-[carboxylase] (R05145, EC 6.3.4.15). Catalysed by BirA family transcriptional regulator, biotin operon repressor / biotin---[acetyl-CoA-carboxylase] ligase: GU243_22945.
- (S)-Allantoin <=> (R)(-)-Allantoin (R03925, EC 5.1.99.3). Catalysed by allantoin racemase: GU243_12925, GU243_12975.
- (S)-Ureidoglycine <=> (S)-Ureidoglycolate. (S)-Ureidoglycine + H2O <=> (S)-Ureidoglycolate + Ammonia (R05554, EC 3.5.3.26). Catalysed by (S)-ureidoglycine aminohydrolase: GU243_13055.
- Urea <=> HCO3-. Urea + 2 H2O <=> HCO3- + 2 Ammonia (R13420, EC 3.5.1.5). Catalysed by urease subunit alpha: ureC (GU243_15645); urease subunit beta: GU243_15650; urease subunit gamma: GU243_15655.
- HCO3- <=> CO2. HCO3- + H+ <=> CO2 + H2O (R10092, EC 4.2.1.1). Catalysed by carbonic anhydrase: GU243_00480, GU243_03460, GU243_22545; carbonic anhydrase: GU243_13090.
- ADP-glucose <=> alpha-Maltose 1-phosphate. ADP-glucose + D-Glucose 1-phosphate <=> ADP + alpha-Maltose 1-phosphate (R11530, EC 2.4.1.342). Catalysed by alpha-maltose-1-phosphate synthase: glgA (GU243_04515).
- alpha-Maltose 1-phosphate <=> Amylose. alpha-Maltose 1-phosphate + Amylose(n) <=> Orthophosphate + Amylose(n+2) (R09994, EC 2.4.99.16). Catalysed by starch synthase (maltosyl-transferring): GU243_20120.
- Maltose <=> D-Glucose. Maltose + H2O <=> 2 D-Glucose (R00028, EC 3.2.1.20). Catalysed by alpha-glucosidase: GU243_09920, GU243_18685, GU243_20160.
- 4a-Hydroxytetrahydrobiopterin <=> Dihydrobiopterin. 4a-Hydroxytetrahydrobiopterin <=> Dihydrobiopterin + H2O (R04734, EC 4.2.1.96). Catalysed by 4a-hydroxytetrahydrobiopterin dehydratase: GU243_07995.
- Tetrahydrobiopterin <=> 7,8-Dihydrobiopterin. Tetrahydrobiopterin + NADP+ <=> 7,8-Dihydrobiopterin + NADPH + H+ (R11765, EC 1.5.1.3). Catalysed by dihydrofolate reductase: GU243_09810.
- L-Ornithine <=> L-Proline. L-Ornithine <=> L-Proline + Ammonia (R00671, EC 4.3.1.12). Catalysed by ornithine cyclodeaminase: GU243_18780.
- Naringenin 7-O-beta-D-glucoside <=> Naringin. Naringin + H2O <=> Naringenin 7-O-beta-D-glucoside + beta-L-Rhamnose (R13064, EC 3.2.1.40). Catalysed by alpha-L-rhamnosidase: GU243_11835.
- Naringenin <=> Naringenin 7-O-beta-D-glucoside. Naringenin 7-O-beta-D-glucoside + H2O <=> Naringenin + beta-D-Glucose (R13081, EC 3.2.1.21). Catalysed by beta-glucosidase: GU243_00345, GU243_00365; beta-glucosidase: GU243_09615, GU243_12420.
- Tyramine <=> 4-Hydroxyphenylacetaldehyde. Tyramine + H2O + Oxygen <=> 4-Hydroxyphenylacetaldehyde + Ammonia + Hydrogen peroxide (R02382, EC 1.4.3.21). Catalysed by primary-amine oxidase: GU243_15520.
- 1,3-Diaminopropane <=> 3-Aminopropanal. 1,3-Diaminopropane + Oxygen + H2O <=> 3-Aminopropanal + Ammonia + Hydrogen peroxide (R03139, EC 1.4.3.21). Catalysed by primary-amine oxidase: GU243_15520.
- (S)-4-Hydroxymandelonitrile <=> Dhurrin. Dhurrin + H2O <=> (S)-4-Hydroxymandelonitrile + beta-D-Glucose (R10035, EC 3.2.1.21). Catalysed by beta-glucosidase: GU243_00345, GU243_00365; beta-glucosidase: GU243_09615, GU243_12420.
- Reduced FMN <=> FMN. Reduced FMN + NADP+ <=> FMN + NADPH + H+ (R05706, EC 1.5.1.38). Catalysed by FMN reductase: GU243_16160.
- 2-Hydroxyhepta-2,4-dienedioate <=> 2,4-Dihydroxyhept-2-enedioate. 2-Hydroxyhepta-2,4-dienedioate + H2O <=> 2,4-Dihydroxyhept-2-enedioate (R06897, EC 4.2.1.-). Catalysed by 2-oxo-hept-3-ene-1,7-dioate hydratase: hpaH (GU243_03840).
- 2-Oxohept-3-enedioate <=> 2,4-Dihydroxyhept-2-enedioate. 2-Oxohept-3-enedioate + H2O <=> 2,4-Dihydroxyhept-2-enedioate (R04132, EC 4.2.1.-). Catalysed by 2-oxo-hept-3-ene-1,7-dioate hydratase: hpaH.
- L-Ribulose 5-phosphate <=> L-Ribulose. ATP + L-Ribulose <=> ADP + L-Ribulose 5-phosphate (R02439, EC 2.7.1.16). Catalysed by L-ribulokinase: araB.
- Formaldehyde <=> Formate. Formaldehyde + NAD+ + H2O <=> Formate + NADH + H+ (R00604, EC 1.2.1.46). Catalysed by glutathione-independent formaldehyde dehydrogenase: fdhA (GU243_20880).
- Trimethylamine <=> Trimethylamine N-oxide. Trimethylamine + NADPH + H+ + Oxygen <=> Trimethylamine N-oxide + NADP+ + H2O (R05623, EC 1.14.13.148). Catalysed by trimethylamine monooxygenase: GU243_21735.
- Dopamine <=> 3,4-Dihydroxyphenylacetaldehyde. Dopamine + H2O + Oxygen <=> 3,4-Dihydroxyphenylacetaldehyde + Ammonia + Hydrogen peroxide (R04300, EC 1.4.3.21). Catalysed by primary-amine oxidase: GU243_15520.
- 5-Oxoproline <=> L-Glutamate. ATP + 5-Oxoproline + 2 H2O <=> ADP + Orthophosphate + L-Glutamate (R00251, EC 3.5.2.9). Catalysed by 5-oxoprolinase (ATP-hydrolysing) subunit A: pxpA (GU243_15690), pxpA (GU243_17880), pxpA (GU243_18275); 5-oxoprolinase (ATP-hydrolysing) subunit B: GU243_17885.
- Propanoate <=> Propanoyl-CoA. ATP + Propanoate + CoA <=> AMP + Diphosphate + Propanoyl-CoA (R00925, EC 6.2.1.1). Catalysed by acetyl-CoA synthetase: acs.
- D-Tagatose 6-phosphate <=> D-Tagatose 1,6-bisphosphate. D-Tagatose 6-phosphate + ATP <=> D-Tagatose 1,6-bisphosphate + ADP (R03236, EC 2.7.1.11). Catalysed by ATP-dependent phosphofructokinase / diphosphate-dependent phosphofructokinase: GU243_09745.
- D-Tagatose 1,6-bisphosphate <=> D-Glyceraldehyde 3-phosphate. D-Tagatose 1,6-bisphosphate <=> Glycerone phosphate + D-Glyceraldehyde 3-phosphate (R01069, EC 4.1.2.40). Catalysed by tagatose 1,6-diphosphate aldolase GatY/KbaY: GU243_18125.
- myo-Inositol 4-phosphate <=> myo-Inositol. myo-Inositol 4-phosphate + H2O <=> myo-Inositol + Orthophosphate (R01186, EC 3.1.3.25). Catalysed by myo-inositol-1(or 4)-monophosphatase: GU243_20480, GU243_23025.
- Glycerone <=> Glycerone phosphate. Phosphoenolpyruvate + Glycerone <=> Pyruvate + Glycerone phosphate (R01012, EC 2.7.1.121). Catalysed by phosphoenolpyruvate---glycerone phosphotransferase subunit DhaL: dhaL (GU243_17770).
- Agmatine <=> N-Carbamoylputrescine. Agmatine + H2O <=> N-Carbamoylputrescine + Ammonia (R01416, EC 3.5.3.12). Catalysed by agmatine deiminase: GU243_20230.
- N-Carbamoylputrescine <=> Putrescine. N-Carbamoylputrescine + H2O <=> Putrescine + CO2 + Ammonia (R01152, EC 3.5.1.53). Catalysed by N-carbamoylputrescine amidase: GU243_20235.
- Putrescine <=> 4-Aminobutyraldehyde. Putrescine + Oxygen + H2O <=> 4-Aminobutyraldehyde + Ammonia + Hydrogen peroxide (R01151, EC 1.4.3.10). Catalysed by putrescine oxidase: GU243_15805.
- 4-Aminobutyraldehyde <=> 4-Aminobutanoate. 4-Aminobutyraldehyde + NADP+ + H2O <=> 4-Aminobutanoate + NADPH + H+ (R01986, EC 1.2.1.3). Catalysed by aldehyde dehydrogenase (NAD+): GU243_13515.
- 4-Aminobutyraldehyde <=> 4-Aminobutanoate. 4-Aminobutyraldehyde + NAD+ + H2O <=> 4-Aminobutanoate + NADH + H+ (R02549, EC 1.2.1.19, 1.2.1.3). Catalysed by aldehyde dehydrogenase (NAD+): GU243_13515; aminobutyraldehyde dehydrogenase: GU243_13815.
- N-Methylputrescine <=> 1-Methylpyrrolinium. N-Methylputrescine + Oxygen + H+ <=> 1-Methylpyrrolinium + Hydrogen peroxide + Ammonia (R04027, EC 1.4.3.21). Catalysed by primary-amine oxidase: GU243_15520.
- Creatine <=> Sarcosine. Creatine + H2O <=> Sarcosine + Urea (R01566, EC 3.5.3.3). Catalysed by creatinase: GU243_17165.
- Creatinine <=> N-Methylhydantoin. Creatinine + H2O <=> N-Methylhydantoin + Ammonia (R02922, EC 3.5.4.21). Catalysed by cytosine/creatinine deaminase: GU243_13975, GU243_21505.
- L-Glutamate 5-semialdehyde <=> L-Glutamate. L-Glutamate 5-semialdehyde + NAD+ + H2O <=> L-Glutamate + NADH + H+ (R00245, EC 1.2.1.88). Catalysed by 1-pyrroline-5-carboxylate dehydrogenase: pruA.
- Parapyruvate <=> Pyruvate. Parapyruvate <=> 2 Pyruvate (R00008, EC 4.1.3.17). Catalysed by 4-hydroxy-4-methyl-2-oxoglutarate aldolase: GU243_12810, GU243_17835.
- D-Galactose <=> D-Tagatose (R13545, EC 5.3.1.4). Catalysed by L-arabinose isomerase: araA.
- UDP-L-arabinose <=> UDP-L-arabinofuranose (R09009, EC 5.4.99.9). Catalysed by UDP-galactopyranose mutase: glf.
- Arabinan <=> L-Arabinose. Arabinan + H2O <=> Arabinan + L-Arabinose (R01762, EC 3.2.1.55). Catalysed by alpha-L-arabinofuranosidase: GU243_13680.
- Lactose <=> alpha-D-Glucose + D-Galactose. Lactose + H2O <=> alpha-D-Glucose + D-Galactose (R01678, EC 3.2.1.23). Catalysed by beta-galactosidase: GU243_11820.
- Raffinose <=> Sucrose. Raffinose + H2O <=> D-Galactose + Sucrose (R01103, EC 3.2.1.22). Catalysed by alpha-galactosidase: GU243_12305.
- Raffinose <=> Melibiose. Raffinose + H2O <=> Melibiose + D-Fructose (R02410, EC 3.2.1.26). Catalysed by beta-fructofuranosidase: GU243_10525, GU243_12445, GU243_18635.
- Melibiose <=> D-Glucose. Melibiose + H2O <=> D-Galactose + D-Glucose (R01101, EC 3.2.1.22). Catalysed by alpha-galactosidase: GU243_12305.
- Stachyose <=> D-Gal alpha 1->6D-Gal alpha 1->6D-Glucose. Stachyose + H2O <=> D-Gal alpha 1->6D-Gal alpha 1->6D-Glucose + D-Fructose (R03635, EC 3.2.1.26). Catalysed by beta-fructofuranosidase: GU243_10525, GU243_12445, GU243_18635.
- D-Gal alpha 1->6D-Gal alpha 1->6D-Glucose <=> D-Galactose. D-Gal alpha 1->6D-Gal alpha 1->6D-Glucose + H2O <=> D-Galactose + Melibiose (R05549, EC 3.2.1.22). Catalysed by alpha-galactosidase: GU243_12305.
- Raffinose <=> Stachyose. Stachyose + H2O <=> Raffinose + D-Galactose (R03634, EC 3.2.1.22). Catalysed by alpha-galactosidase: GU243_12305.
- sn-Glycerol 3-phosphate <=> Glycerol. sn-Glycerol 3-phosphate + H2O <=> Glycerol + Orthophosphate (R00841, EC 3.1.3.21). Catalysed by glycerol-1-phosphatase: GU243_01960.
- sn-Glycerol 3-phosphate <=> Glycerone phosphate. sn-Glycerol 3-phosphate + NAD+ <=> Glycerone phosphate + NADH + H+ (R00842, EC 1.1.1.94). Catalysed by glycerol-3-phosphate dehydrogenase (NAD(P)+): GU243_06570.
- sn-Glycerol 3-phosphate <=> Glycerone phosphate. sn-Glycerol 3-phosphate + NADP+ <=> Glycerone phosphate + NADPH + H+ (R00844, EC 1.1.1.94). Catalysed by glycerol-3-phosphate dehydrogenase (NAD(P)+): GU243_06570.
- sn-Glycerol 3-phosphate <=> Glycerol. ATP + Glycerol <=> ADP + sn-Glycerol 3-phosphate (R00847, EC 2.7.1.30). Catalysed by glycerol kinase: glpK (GU243_04990).
- sn-Glycerol 3-phosphate <=> Glycerone phosphate. sn-Glycerol 3-phosphate + FAD <=> Glycerone phosphate + FADH2 (R00848, EC 1.1.5.3). Catalysed by glycerol-3-phosphate dehydrogenase: GU243_09095.
- Acylglycerone phosphate <=> O-Alkylglycerone phosphate. Acylglycerone phosphate + Long-chain alcohol <=> O-Alkylglycerone phosphate + Long-chain acid anion (R04311, EC 2.5.1.26). Catalysed by alkyldihydroxyacetonephosphate synthase: GU243_12855.
- 1,2-Diacyl-sn-glycerol <=> Phosphatidate. ATP + 1,2-Diacyl-sn-glycerol <=> ADP + Phosphatidate (R02240, EC 2.7.1.107). Catalysed by diacylglycerol kinase (ATP): GU243_21370.
- 1,2-Diacyl-sn-glycerol <=> 1,2-Diacyl-3-alpha-D-glucosyl-sn-glycerol. UDP-glucose + 1,2-Diacyl-sn-glycerol <=> UDP + 1,2-Diacyl-3-alpha-D-glucosyl-sn-glycerol (R10850, EC 2.4.1.337). Catalysed by 1,2-diacylglycerol 3-alpha-glucosyltransferase: GU243_01150.
- N-Acetyl-D-glucosamine 6-phosphate <=> D-Glucosamine 6-phosphate. N-Acetyl-D-glucosamine 6-phosphate + H2O <=> D-Glucosamine 6-phosphate + Acetate (R02059, EC 3.5.1.25). Catalysed by N-acetylglucosamine-6-phosphate deacetylase: GU243_17305, GU243_19975.
- N-Acetyl-D-glucosamine 6-phosphate <=> N-Acetyl-D-mannosamine 6-phosphate (R02087, EC 5.1.3.9). Catalysed by N-acylglucosamine-6-phosphate 2-epimerase: GU243_17310.
- Lactosylceramide <=> Globotriaosylceramide. H2O + Globotriaosylceramide <=> D-Galactose + Lactosylceramide (R05961, EC 3.2.1.22). Catalysed by alpha-galactosidase: GU243_12305.
- Globotriaosylceramide <=> Globoside. H2O + Globoside <=> N-Acetyl-D-galactosamine + Globotriaosylceramide (R05963, EC 3.2.1.52). Catalysed by hexosaminidase: GU243_13455.
- GM3 <=> GM2. GM2 + H2O <=> GM3 + N-Acetyl-D-galactosamine (R06004, EC 3.2.1.52). Catalysed by hexosaminidase: GU243_13455.
- CDP-diacylglycerol <=> Phosphatidylglycerophosphate. CDP-diacylglycerol + sn-Glycerol 3-phosphate <=> CMP + Phosphatidylglycerophosphate (R01801, EC 2.7.8.5). Catalysed by CDP-diacylglycerol---glycerol-3-phosphate 3-phosphatidyltransferase: pgsA (GU243_01655).
